Exchange and demand reactions in an organism or community that the file does not name
Subsystem of YK0001 (franciscozorrilla/melanie_screen_GEMs), a genome-scale metabolic model of an organism or community that the file does not name. It holds 163 reactions.

Boundary reactions, extracellular space, both ways: D-Glucose; H2O; 2',3'-Cyclic CMP; Meso-2,6-Diaminoheptanedioate; H+; Bicarbonate; 2 Hydroxymethyl phenol; 2-Phosphoglycolate; L-Leucine; 3'-AMP; 3'-GMP; 3 Hydroxyphenylacetic acid; 3-Phospho-D-glycerate; 3'-UMP; L-Alanine; Chloride; L-alanine-D-glutamate-meso-2,6-diaminoheptanedioate-D-alanine; 5-Methylthio-D-ribose; Dextrin; L-Arabinose; 4-Aminobutanoate; Acetaldehyde; N-Acetyl-D-glucosamine; Choline; N-Acetyl-D-mannosamine; Phosphate; Riboflavin; R Acetoin; Ammonium; L-Malate; D-Alanyl-D-alanine; D-Alanine; L-Glutamine; Glycine; L-Serine; L-Threonine; L-Arginine; Cys-Gly; Maltose; Maltotriose; Starch n=1200 repeat units (300 repeat units amylose, 900 repeat units amylopectin, corresponds to potatoe starch); Amylose (n=300 repeat units, alpha-1,4-glc); Fe3+; Arbutin; L-Lysine; L-Aspartate; L-Phenylalanine; Arsenite; Arsenate; Potassium; L-Proline; Beta-Alanine; Cellobiose; Methanol; Alpha Methyl D glucoside; Beta Methylglucoside; Butyrate (n-C4:0); Calcium; Cellulose (n=4 repeating units); Choline sulfate; Magnesium; Mn2+; Co2+; Zinc; Formate; CO2; Coenzyme A; Cu2+; O2; L-Glutamate; Diacetyl; Deoxyribose; D-Serine; Ethanolamine; Fe2+; Enterochelin; Fe-enterobactin; Folate; D-Fructose; Fumarate; Sn-Glycero-3-phosphocholine; Glycerophosphoglycerol; Beta D-Galactose; D-Glucosamine; Reduced glutathione; D-Gluconate; D Gluconate; Glycerol 3-phosphate; D-Glyceraldehyde; Glycine betaine; Glycogen (n=1500 repeat units) (glc alpha 1,4/6 glc); Glycerol; 4-Amino-4-deoxy-L-arabinose modified core oligosaccharide lipid A (G. metallireducens, variant 2); Oxidized glutathione; Hydrogen peroxide; Guanine; Hydrogen sulfide; Protoheme; L-Histidine; 4-Hydroxyphenylacetate; Hydroquinone; Hypoxanthine; Taurine; L-Isoleucine; Isethionate; Lactose; L-alanine-D-glutamate; L-alanine-L-glutamate; L-Cysteate; Maltoheptaose; D-Mannose; 2(alpha-D-Mannosyl)-D-glycerate; Two linked disacharide pentapeptide murein units (uncrosslinked, middle of chain); Two disacharide linked murein units, pentapeptide corsslinked tripeptide (A2pm->A2pm) (middle of chain); Two disacharide linked murein units, tetrapeptide corsslinked tetrapeptide (A2pm->D-ala) (middle of chain); Three disacharide linked murein units (tetrapeptide crosslinked tetrapeptide (A2pm->D-ala) & tetrapeptide corsslinked tetrapeptide (A2pm->D-ala)) (middle of chain); Two linked disacharide tetrapeptide murein units (uncrosslinked, middle of chain); Two linked disacharide tetrapeptide and tripeptide murein units (uncrosslinked, middle of chain); Two linked disacharide pentapeptide and tripeptide murein units (uncrosslinked, middle of chain); Melibiose; L-Methionine; L Methionine S oxide; L methionine R oxide; D-Mannitol; Undecaprenyl-diphospho-N-acetylmuramoyl-(N-acetylglucosamine)-L-ala-D-glu-meso-2,6-diaminopimeloyl-D-ala-D-ala; Undecaprenyl diphosphate; Methanesulfonate; NMN; Nitrate; Undecaprenyl diphosphate galactose-rhamnose-mannose-abequose-acetyl; Phthiocerol dimycocerosate A (Mtb); Phosphoenolpyruvate; (R)-Pantothenate; O-Phospho-L-serine; Putrescine; Pyridoxine; Sulfate; L-Tryptophan; L-Tyrosine; L-Valine; Raffinose; Spermidine; D-Ribose; L-Rhamnose; Salmochelin-S4-Fe-III; Salmochelin-S4; Salicin; D-Sorbitol; Sulfur; Sucrose.
Boundary reactions, extracellular space, both ways: Tetrathionate; Thiamin; Trehalose; Thiosulfate; Undecaprenyl phosphate; Uracil; Xanthine; Xylan (4 backbone units, 1 glcur side chain); D-Xylose.
Boundary reactions, cytosol, leaves the system: 4-Hydroxy-benzyl alcohol; 5'-deoxyribose; Lipoate (protein bound); (2R,4S)-2-methyl-2,3,3,4-tetrahydroxytetrahydrofuran.